Metabolic pathways - Salinispora arenicola (part 8 of 9)
KEGG pathway saq01100
Organism: Salinispora arenicola (Prokaryotes > Bacteria > Actinomycetota > Salinispora)
Projected from a reference pathway through KEGG orthologs, so not all of it need apply to this organism.

[Further reactions]
* Phosphatidyl-myo-inositol monomannoside <=> Phosphatidyl-myo-inositol dimannoside. GDP-D-mannose + Phosphatidyl-myo-inositol monomannoside <=> GDP + Phosphatidyl-myo-inositol dimannoside (R12040, EC 2.4.1.346). Catalysed by phosphatidyl-myo-inositol dimannoside synthase: Sare_3514.
* Phosphatidyl-myo-inositol dimannoside <=> Triacylated phosphatidyl-myo-inositol dimannoside. Acyl-CoA + Phosphatidyl-myo-inositol dimannoside <=> CoA + Triacylated phosphatidyl-myo-inositol dimannoside (R12042, EC 2.3.1.265). Catalysed by phosphatidylinositol dimannoside acyltransferase: Sare_1774.
* Menaquinone <=> Menaquinol. Menaquinone + H+ + NADH <=> Menaquinol + NAD+ (R02964, EC 1.6.5.2). Catalysed by NAD(P)H dehydrogenase (quinone): Sare_1362; NAD(P)H dehydrogenase (quinone): Sare_3183.
* 2-Polyprenyl-6-methoxy-1,4-benzoquinone <=> 2-Polyprenyl-3-methyl-6-methoxy-1,4-benzoquinone. 2-Polyprenyl-6-methoxy-1,4-benzoquinone + S-Adenosyl-L-methionine <=> 2-Polyprenyl-3-methyl-6-methoxy-1,4-benzoquinone + S-Adenosyl-L-homocysteine (R08774). Catalysed by demethylmenaquinone methyltransferase / 2-methoxy-6-polyprenyl-1,4-benzoquinol methylase: Sare_4465.
* Links Ubiquinol and Ubiquinone. 2 Ubiquinol + Oxygen + 4 H+ <=> 2 Ubiquinone + 2 H2O + 4 H+ (R11325, EC 7.1.1.7). Catalysed by cytochrome bd ubiquinol oxidase subunit I: Sare_2482; cytochrome bd ubiquinol oxidase subunit II: Sare_2481.
* meso-2,6-Diaminoheptanedioate <=> UDP-N-acetylmuramoyl-L-alanyl-gamma-D-glutamyl-meso-2,6-diaminopimelate. ATP + UDP-N-acetylmuramoyl-L-alanyl-D-glutamate + meso-2,6-Diaminoheptanedioate <=> ADP + Orthophosphate + UDP-N-acetylmuramoyl-L-alanyl-gamma-D-glutamyl-meso-2,6-diaminopimelate (R02788, EC 6.3.2.13). Catalysed by UDP-N-acetylmuramoyl-L-alanyl-D-glutamate--2,6-diaminopimelate ligase: Sare_3443.
* UDP-N-acetylmuramoyl-L-alanyl-gamma-D-glutamyl-meso-2,6-diaminopimelate <=> UDP-N-acetylmuramoyl-L-alanyl-D-glutamyl-6-carboxy-L-lysyl-D-alanyl-D-alanine. ATP + UDP-N-acetylmuramoyl-L-alanyl-gamma-D-glutamyl-meso-2,6-diaminopimelate + D-Alanyl-D-alanine <=> ADP + Orthophosphate + UDP-N-acetylmuramoyl-L-alanyl-D-glutamyl-6-carboxy-L-lysyl-D-alanyl-D-alanine (R04617, EC 6.3.2.10). Catalysed by UDP-N-acetylmuramoyl-tripeptide--D-alanyl-D-alanine ligase: Sare_3442.
* UDP-N-acetylmuramoyl-L-alanyl-D-glutamyl-6-carboxy-L-lysyl-D-alanyl-D-alanine <=> Undecaprenyl-diphospho-N-acetylmuramoyl-L-alanyl-D-glutamyl-meso-2,6-diaminopimeloyl-D-alanyl-D-alanine. UDP-N-acetylmuramoyl-L-alanyl-D-glutamyl-6-carboxy-L-lysyl-D-alanyl-D-alanine + di-trans,poly-cis-Undecaprenyl phosphate <=> UMP + Undecaprenyl-diphospho-N-acetylmuramoyl-L-alanyl-D-glutamyl-meso-2,6-diaminopimeloyl-D-alanyl-D-alanine (R05630, EC 2.7.8.13). Catalysed by phospho-N-acetylmuramoyl-pentapeptide-transferase: Sare_3441.
* Undecaprenyl-diphospho-N-acetylmuramoyl-L-alanyl-D-glutamyl-meso-2,6-diaminopimeloyl-D-alanyl-D-alanine <=> Undecaprenyl-diphospho-N-acetylmuramoyl-(N-acetylglucosamine)-L-alanyl-D-glutamyl-meso-2,6-diaminopimeloyl-D-alanyl-D-alanine. Undecaprenyl-diphospho-N-acetylmuramoyl-L-alanyl-D-glutamyl-meso-2,6-diaminopimeloyl-D-alanyl-D-alanine + UDP-N-acetyl-alpha-D-glucosamine <=> Undecaprenyl-diphospho-N-acetylmuramoyl-(N-acetylglucosamine)-L-alanyl-D-glutamyl-meso-2,6-diaminopimeloyl-D-alanyl-D-alanine + UDP (R05032, EC 2.4.1.227). Catalysed by UDP-N-acetylglucosamine--N-acetylmuramyl-(pentapeptide) pyrophosphoryl-undecaprenol N-acetylglucosamine transferase: Sare_0278, Sare_3439.
* Sucrose <=> D-Glucose + D-Fructose. Sucrose + H2O <=> D-Fructose + D-Glucose (R00801, EC 3.2.1.20). Catalysed by alpha-glucosidase: Sare_0745.
* alpha,alpha-Trehalose <=> D-Glucose. alpha,alpha-Trehalose + H2O <=> 2 D-Glucose (R00010, EC 3.2.1.28). Catalysed by alpha,alpha-trehalase: Sare_1076.
* alpha,alpha-Trehalose <=> D-Glucose. alpha,alpha-Trehalose + Orthophosphate <=> D-Glucose + beta-D-Glucose 1-phosphate (R02727, EC 2.4.1.64). Catalysed by alpha,alpha-trehalose phosphorylase: Sare_0525.
* UDP-glucose <=> alpha,alpha'-Trehalose 6-phosphate. UDP-glucose + alpha-D-Glucose 6-phosphate <=> UDP + alpha,alpha'-Trehalose 6-phosphate (R02737, EC 2.4.1.15). Catalysed by trehalose 6-phosphate synthase: Sare_3501, Sare_3918.
* alpha,alpha'-Trehalose 6-phosphate <=> alpha,alpha-Trehalose. alpha,alpha'-Trehalose 6-phosphate + H2O <=> alpha,alpha-Trehalose + Orthophosphate (R02778, EC 3.1.3.12). Catalysed by trehalose 6-phosphate phosphatase: Sare_0810.
* Cellulose <=> Cellobiose. Cellulose + H2O <=> Cellulose + Cellobiose (R02886, EC 3.2.1.91). Catalysed by cellulose 1,4-beta-cellobiosidase: Sare_3983.
* Cellobiose <=> D-Glucose. Cellobiose + H2O <=> 2 D-Glucose (R00306, EC 3.2.1.21). Catalysed by beta-glucosidase: Sare_2600; beta-glucosidase: Sare_0390, Sare_1509.
* Cellulose <=> Cellodextrin. Cellulose + H2O <=> Cellulose + Cellodextrin (R11307, EC 3.2.1.4). Catalysed by endoglucanase: Sare_2410.
* Cellodextrin <=> Cellobiose. Cellodextrin + (n-2) H2O <=> (n-2) D-Glucose + Cellobiose (R02887, EC 3.2.1.21). Catalysed by beta-glucosidase: Sare_2600; beta-glucosidase: Sare_0390, Sare_1509.
* Cellodextrin <=> Cellobiose (R11308, EC 3.2.1.4, 3.2.1.91). Catalysed by endoglucanase: Sare_2410; cellulose 1,4-beta-cellobiosidase: Sare_3983.
* beta-D-Glucoside <=> D-Glucose. beta-D-Glucoside + H2O <=> D-Glucose + ROH (R03527, EC 3.2.1.21). Catalysed by beta-glucosidase: Sare_2600; beta-glucosidase: Sare_0390, Sare_1509.
* D-Glucuronolactone <=> D-Glucarate. D-Glucuronolactone + NAD+ + 2 H2O <=> D-Glucarate + NADH + H+ (R02957, EC 1.2.1.3). Catalysed by aldehyde dehydrogenase (NAD+): Sare_0238, Sare_0771, Sare_2802.
* D-Glucarate <=> 5-Dehydro-4-deoxy-D-glucarate. D-Glucarate <=> 5-Dehydro-4-deoxy-D-glucarate + H2O (R02752, EC 4.2.1.40). Catalysed by glucarate dehydratase: Sare_3003.
* D-Glucarate <=> 2-Dehydro-3-deoxy-D-glucarate. D-Glucarate <=> 2-Dehydro-3-deoxy-D-glucarate + H2O (R08056, EC 4.2.1.40). Catalysed by glucarate dehydratase: Sare_3003.
* O-Succinyl-L-homoserine <=> 2-Oxobutanoate. O-Succinyl-L-homoserine + H2O <=> 2-Oxobutanoate + Succinate + Ammonia (R00999, EC 2.5.1.48). Catalysed by cystathionine gamma-synthase: Sare_0863.
* O-Succinyl-L-homoserine <=> L-Homocysteine. O-Succinyl-L-homoserine + Hydrogen sulfide <=> L-Homocysteine + Succinate (R01288, EC 2.5.1.48). Catalysed by cystathionine gamma-synthase: Sare_0863.
* Adenosyl cobyrinate hexaamide <=> Adenosyl cobinamide. Adenosyl cobyrinate hexaamide + (R)-1-Aminopropan-2-ol <=> Adenosyl cobinamide + H2O (R05226, EC 3.5.1.90). Catalysed by adenosylcobinamide hydrolase: Sare_4761.
* Indolepyruvate <=> Indole-3-acetaldehyde. Indolepyruvate <=> Indole-3-acetaldehyde + CO2 (R01974, EC 4.1.1.74). Catalysed by indolepyruvate decarboxylase: Sare_0838.
* Indole-3-acetaldehyde <=> Indole-3-acetate. Indole-3-acetaldehyde + NAD+ + H2O <=> Indole-3-acetate + NADH + H+ (R02678, EC 1.2.1.3). Catalysed by aldehyde dehydrogenase (NAD+): Sare_0238, Sare_0771, Sare_2802.
* (Indol-3-yl)acetamide <=> Indole-3-acetate. (Indol-3-yl)acetamide + H2O <=> Indole-3-acetate + Ammonia (R03096, EC 3.5.1.4). Catalysed by amidase: Sare_0864, Sare_1964, Sare_3895.
* Phenylacetyl-CoA <=> Phenylacetic acid. Phenylacetyl-CoA + H2O <=> Phenylacetic acid + CoA (R09840, EC 3.1.2.-). Catalysed by acyl-CoA thioesterase: Sare_2696.
* L-Formylkynurenine <=> Formylanthranilate. L-Formylkynurenine + H2O <=> Formylanthranilate + L-Alanine (R03936, EC 3.7.1.3). Catalysed by kynureninase: Sare_3905.
* Anthranilate <=> L-Kynurenine. L-Kynurenine + H2O <=> Anthranilate + L-Alanine (R00987, EC 3.7.1.3). Catalysed by kynureninase: Sare_3905.
* 2-Aminophenol <=> 2-Aminophenoxazin-3-one. 4 2-Aminophenol + 3 Oxygen <=> 2 2-Aminophenoxazin-3-one + 6 H2O (R00074, EC 1.10.3.4). Catalysed by o-aminophenol oxidase: Sare_1241.
* 3-Hydroxyanthranilate <=> Cinnavalininate. 2 3-Hydroxyanthranilate + 4 Oxygen <=> Cinnavalininate + 2 Superoxide + 2 Hydrogen peroxide + 2 H+ (R02670, EC 1.11.1.21, 1.11.1.6). Catalysed by catalase: Sare_2202; catalase-peroxidase: Sare_2160.
* Nicotinate D-ribonucleotide <=> Nicotinate. Nicotinate D-ribonucleotide + Diphosphate + ADP + Orthophosphate <=> Nicotinate + 5-Phospho-alpha-D-ribose 1-diphosphate + ATP + H2O + H+ (R01724, EC 6.3.4.21). Catalysed by nicotinate phosphoribosyltransferase: Sare_0986, Sare_2646.
* Nicotinate <=> Nicotinamide. Nicotinamide + H2O <=> Nicotinate + Ammonia (R01268, EC 3.5.1.19). Catalysed by nicotinamidase/pyrazinamidase: Sare_0985.
* Nicotinate D-ribonucleotide <=> Deamino-NAD+. Deamino-NAD+ + H2O <=> AMP + Nicotinate D-ribonucleotide (R03004, EC 3.6.1.22). Catalysed by NAD+ diphosphatase: Sare_0205, Sare_4126.
* Nicotinate D-ribonucleotide <=> Nicotinate D-ribonucleoside. Nicotinate D-ribonucleotide + H2O <=> Nicotinate D-ribonucleoside + Orthophosphate (R03346, EC 3.1.3.5). Catalysed by 5'-nucleotidase: Sare_0268; 5'-nucleotidase: Sare_3248.
* Nicotinate D-ribonucleoside <=> Nicotinate. Nicotinate D-ribonucleoside + Orthophosphate <=> Nicotinate + alpha-D-Ribose 1-phosphate + H+ (R02295, EC 2.4.2.1). Catalysed by purine-nucleoside phosphorylase: Sare_0231.
* NAD+ <=> NADP+. ATP + NAD+ <=> ADP + NADP+ (R00104, EC 2.7.1.23). Catalysed by NAD+ kinase: Sare_1700, Sare_1903.
* dGDP <=> dGTP. dGTP + Pyruvate <=> dGDP + Phosphoenolpyruvate (R01858, EC 2.7.1.40). Catalysed by pyruvate kinase: Sare_3385.
* dGDP <=> dGMP. ATP + dGMP <=> ADP + dGDP (R02090, EC 2.7.4.8). Catalysed by guanylate kinase: Sare_1854.
* dCDP <=> dCMP. ATP + dCMP <=> ADP + dCDP (R01665, EC 2.7.4.25). Catalysed by CMP/dCMP kinase: Sare_1859, Sare_1920.
* Links Enzyme N6-(lipoyl)lysine + 4-Methyl-2-oxopentanoate and [Dihydrolipoyllysine-residue (2-methylpropanoyl)transferase] S-(3-methylbutanoyl)dihydrolipoyllysine. 4-Methyl-2-oxopentanoate + Enzyme N6-(lipoyl)lysine <=> [Dihydrolipoyllysine-residue (2-methylpropanoyl)transferase] S-(3-methylbutanoyl)dihydrolipoyllysine + CO2 (R01702, EC 1.2.4.4). Catalysed by 2-oxoisovalerate dehydrogenase E1 component subunit alpha: Sare_0109, Sare_2238; 2-oxoisovalerate dehydrogenase E1 component subunit beta: Sare_0108, Sare_2239; 2-oxoisovalerate dehydrogenase E1 component: Sare_3610.
* L-Alanine <=> Pyruvate. L-Alanine + NAD+ + H2O <=> Pyruvate + Ammonia + NADH + H+ (R00396, EC 1.4.1.1). Catalysed by alanine dehydrogenase: Sare_1914.
* L-Alanine <=> D-Alanine (R00401, EC 5.1.1.1). Catalysed by alanine racemase: Sare_4247.
* L-Citrulline <=> L-Arginine. L-Arginine + H2O <=> L-Citrulline + Ammonia (R00552, EC 3.5.3.6). Catalysed by arginine deiminase: Sare_5027.
* N(omega)-Hydroxyarginine <=> Nitric oxide. 2 N(omega)-Hydroxyarginine + Reduced flavodoxin + 2 Oxygen <=> 2 L-Citrulline + 2 Nitric oxide + Oxidized flavodoxin + 2 H2O (R11713, EC 1.14.14.47). Catalysed by nitric-oxide synthase, bacterial: Sare_3563.
* 4-Guanidinobutanamide <=> 4-Guanidinobutanoate. 4-Guanidinobutanamide + H2O <=> 4-Guanidinobutanoate + Ammonia (R03180, EC 3.5.1.4). Catalysed by amidase: Sare_0864, Sare_1964, Sare_3895.
* 4-Guanidinobutanoate <=> 4-Aminobutanoate. L-Arginine + 4-Aminobutanoate <=> L-Ornithine + 4-Guanidinobutanoate (R01989, EC 2.1.4.1). Catalysed by glycine amidinotransferase: Sare_2924.
* L-Arginine <=> N(omega)-Hydroxyarginine. 2 L-Arginine + 2 Reduced flavodoxin + 2 Oxygen <=> 2 N(omega)-Hydroxyarginine + 2 Oxidized flavodoxin + 2 H2O (R11712, EC 1.14.14.47). Catalysed by nitric-oxide synthase, bacterial: Sare_3563.
* L-Citrulline <=> L-Arginine. 2 L-Arginine + 3 Reduced flavodoxin + 4 Oxygen <=> 2 L-Citrulline + 2 Nitric oxide + 3 Oxidized flavodoxin + 4 H2O (R11711, EC 1.14.14.47). Catalysed by nitric-oxide synthase, bacterial: Sare_3563.
* Indole <=> L-Tryptophan. L-Serine + Indole <=> L-Tryptophan + H2O (R00674, EC 4.2.1.20). Catalysed by tryptophan synthase alpha chain: Sare_3395; tryptophan synthase beta chain: Sare_3396; tryptophan synthase beta chain: Sare_3061.
* Pyridoxal phosphate <=> Pyridoxamine phosphate. Pyridoxamine phosphate + H2O + Oxygen <=> Pyridoxal phosphate + Ammonia + Hydrogen peroxide (R00277, EC 1.4.3.5). Catalysed by pyridoxamine 5'-phosphate oxidase: Sare_0512.
* Pyridoxamine phosphate <=> Pyridoxamine. ATP + Pyridoxamine <=> ADP + Pyridoxamine phosphate (R02493, EC 2.7.1.35). Catalysed by pyridoxine kinase: Sare_2647.
* D-Gluconic acid <=> D-Glucono-1,5-lactone. D-Glucono-1,5-lactone + H2O <=> D-Gluconic acid (R01519, EC 3.1.1.17). Catalysed by gluconolactonase: Sare_0633.
* D-Glucono-1,5-lactone <=> beta-D-Glucose. beta-D-Glucose + NAD+ <=> D-Glucono-1,5-lactone + NADH + H+ (R01520, EC 1.1.1.47). Catalysed by glucose 1-dehydrogenase: Sare_0635.
* D-Glucono-1,5-lactone <=> beta-D-Glucose. beta-D-Glucose + NADP+ <=> D-Glucono-1,5-lactone + NADPH + H+ (R01521, EC 1.1.1.47). Catalysed by glucose 1-dehydrogenase: Sare_0635.
* D-Gluconic acid <=> 6-Phospho-D-gluconate. ATP + D-Gluconic acid <=> ADP + 6-Phospho-D-gluconate (R01737, EC 2.7.1.12). Catalysed by gluconokinase: Sare_3181.
* O-Phospho-L-serine <=> L-Cysteine. O-Phospho-L-serine + Hydrogen sulfide <=> L-Cysteine + Orthophosphate (R07274, EC 2.5.1.47). Catalysed by cysteine synthase: Sare_4509.
* O-Phospho-L-serine <=> S-Sulfo-L-cysteine. O-Phospho-L-serine + Thiosulfate <=> S-Sulfo-L-cysteine + Orthophosphate (R12092, EC 2.8.5.1). Catalysed by S-sulfo-L-cysteine synthase (3-phospho-L-serine-dependent): Sare_4585.
* Androstenedione <=> Androsta-1,4-diene-3,17-dione. Androstenedione + Acceptor <=> Androsta-1,4-diene-3,17-dione + Reduced acceptor (R09884, EC 1.3.99.4). Catalysed by 3-oxosteroid 1-dehydrogenase: Sare_2826, Sare_2884.
* Androsta-1,4-diene-3,17-dione <=> 9alpha-Hydroxyandrosta-1,4-diene-3,17-dione. Androsta-1,4-diene-3,17-dione + 2 Reduced ferredoxin + 2 H+ + Oxygen <=> 9alpha-Hydroxyandrosta-1,4-diene-3,17-dione + 2 Oxidized ferredoxin + H2O (R09860, EC 1.14.15.30). Catalysed by 3-ketosteroid 9alpha-monooxygenase subunit A: Sare_2880; 3-ketosteroid 9alpha-monooxygenase subunit B: Sare_2882.
* 3-Hydroxy-9,10-secoandrosta-1,3,5(10)-triene-9,17-dione <=> 3,4-Dihydroxy-9,10-secoandrosta-1,3,5(10)-triene-9,17-dione. 3-Hydroxy-9,10-secoandrosta-1,3,5(10)-triene-9,17-dione + Reduced FMN + Oxygen <=> 3,4-Dihydroxy-9,10-secoandrosta-1,3,5(10)-triene-9,17-dione + FMN + H2O (R09819, EC 1.14.14.12). Catalysed by 3-hydroxy-9,10-secoandrosta-1,3,5(10)-triene-9,17-dione monooxygenase: Sare_2879; 3-hydroxy-9,10-secoandrosta-1,3,5(10)-triene-9,17-dione monooxygenase reductase component: Sare_2876, Sare_5016.
* 3,4-Dihydroxy-9,10-secoandrosta-1,3,5(10)-triene-9,17-dione <=> 3-Hydroxy-5,9,17-trioxo-4,5:9,10-disecoandrosta-1(10),2-dien-4-oate. 3,4-Dihydroxy-9,10-secoandrosta-1,3,5(10)-triene-9,17-dione + Oxygen <=> 3-Hydroxy-5,9,17-trioxo-4,5:9,10-disecoandrosta-1(10),2-dien-4-oate (R04597, EC 1.13.11.25). Catalysed by 3,4-dihydroxy-9,10-secoandrosta-1,3,5(10)-triene-9,17-dione 4,5-dioxygenase: Sare_2877.
* 3-Hydroxy-5,9,17-trioxo-4,5:9,10-disecoandrosta-1(10),2-dien-4-oate <=> 3-[(3aS,4S,7aS)-7a-Methyl-1,5-dioxo-octahydro-1H-inden-4-yl]propanoate. 3-Hydroxy-5,9,17-trioxo-4,5:9,10-disecoandrosta-1(10),2-dien-4-oate + H2O <=> 3-[(3aS,4S,7aS)-7a-Methyl-1,5-dioxo-octahydro-1H-inden-4-yl]propanoate + (2Z,4Z)-2-Hydroxyhexa-2,4-dienoate (R09883, EC 3.7.1.17). Catalysed by 4,5:9,10-diseco-3-hydroxy-5,9,17-trioxoandrosta-1(10),2-diene-4-oate hydrolase: Sare_2878.
* 3-[(3aS,4S,7aS)-7a-Methyl-1,5-dioxo-octahydro-1H-inden-4-yl]propanoate <=> 3-[(3aS,4S,7aS)-7a-Methyl-1,5-dioxo-octahydro-1H-inden-4-yl]propanoyl-CoA. ATP + 3-[(3aS,4S,7aS)-7a-Methyl-1,5-dioxo-octahydro-1H-inden-4-yl]propanoate + CoA <=> AMP + Diphosphate + 3-[(3aS,4S,7aS)-7a-Methyl-1,5-dioxo-octahydro-1H-inden-4-yl]propanoyl-CoA (R10769, EC 6.2.1.41). Catalysed by HIP---CoA ligase: Sare_2861.
* Thymine <=> Thymidine. Thymidine + Orthophosphate <=> Thymine + 2-Deoxy-D-ribose 1-phosphate (R01570, EC 2.4.2.4). Catalysed by thymidine phosphorylase: Sare_0756.
* Thymidine <=> dTMP. ATP + Thymidine <=> ADP + dTMP (R01567, EC 2.7.1.21). Catalysed by thymidine kinase: Sare_2486.
* dTTP <=> dTMP. dTTP + H2O <=> dTMP + Diphosphate (R11323, EC 3.6.1.-). Catalysed by nucleoside triphosphate pyrophosphatase: Sare_0794.
* Thymidine <=> dTMP. dTMP + H2O <=> Thymidine + Orthophosphate (R01569, EC 3.1.3.5). Catalysed by 5'-nucleotidase: Sare_0268; 5'-nucleotidase: Sare_3248.
* 7,8-Diaminononanoate <=> 8-Amino-7-(carboxyamino)nonanoate. 7,8-Diaminononanoate + CO2 <=> 8-Amino-7-(carboxyamino)nonanoate (R12933, EC 6.3.3.3). Catalysed by dethiobiotin synthetase: Sare_1520.
* 3-Oxopimeloyl-CoA <=> Glutaryl-CoA. 3-Oxopimeloyl-CoA + CoA <=> Glutaryl-CoA + Acetyl-CoA (R05586, EC 2.3.1.16). Catalysed by acetyl-CoA acyltransferase: Sare_2807, Sare_2812, Sare_1469, Sare_4992.
* Biotin <=> Biotinyl-5'-AMP. ATP + Biotin <=> Diphosphate + Biotinyl-5'-AMP (R01074, EC 6.3.4.15). Catalysed by BirA family transcriptional regulator, biotin operon repressor / biotin---[acetyl-CoA-carboxylase] ligase: Sare_0803.
* Biotinyl-5'-AMP <=> Holo-[carboxylase]. Biotinyl-5'-AMP + Apo-[carboxylase] <=> AMP + Holo-[carboxylase] (R05145, EC 6.3.4.15). Catalysed by BirA family transcriptional regulator, biotin operon repressor / biotin---[acetyl-CoA-carboxylase] ligase: Sare_0803.
* (S)-Allantoin <=> (R)(-)-Allantoin (R03925, EC 5.1.99.3). Catalysed by allantoin racemase: Sare_3130.
* HCO3- <=> CO2. HCO3- + H+ <=> CO2 + H2O (R10092, EC 4.2.1.1). Catalysed by carbonic anhydrase: Sare_0530, Sare_1607.
* Starch <=> Dextrin. Starch <=> Dextrin + Maltose (R02112, EC 3.2.1.1). Catalysed by alpha-amylase: Sare_2896.
* Maltodextrin <=> Maltose. Maltodextrin + H2O <=> Maltose (R11262, EC 3.2.1.1). Catalysed by alpha-amylase: Sare_2896.
* Maltose <=> D-Glucose. Maltose + H2O <=> 2 D-Glucose (R00028, EC 3.2.1.20). Catalysed by alpha-glucosidase: Sare_0745.
* 4a-Hydroxytetrahydrobiopterin <=> Dihydrobiopterin. 4a-Hydroxytetrahydrobiopterin <=> Dihydrobiopterin + H2O (R04734, EC 4.2.1.96). Catalysed by 4a-hydroxytetrahydrobiopterin dehydratase: Sare_4055, Sare_4153.
* Naringenin <=> Naringenin 7-O-beta-D-glucoside. Naringenin 7-O-beta-D-glucoside + H2O <=> Naringenin + beta-D-Glucose (R13081, EC 3.2.1.21). Catalysed by beta-glucosidase: Sare_2600; beta-glucosidase: Sare_0390, Sare_1509.
* L-2,4-Diaminobutanoate <=> 1,3-Diaminopropane. L-2,4-Diaminobutanoate <=> 1,3-Diaminopropane + CO2 (R07650, EC 4.1.1.86). Catalysed by L-2,4-diaminobutyrate decarboxylase: Sare_2740, Sare_2949.
* (S)-4-Hydroxymandelonitrile <=> Dhurrin. Dhurrin + H2O <=> (S)-4-Hydroxymandelonitrile + beta-D-Glucose (R10035, EC 3.2.1.21). Catalysed by beta-glucosidase: Sare_2600; beta-glucosidase: Sare_0390, Sare_1509.
* Sphinganine 1-phosphate <=> Ethanolamine phosphate. Sphinganine 1-phosphate <=> Ethanolamine phosphate + Hexadecanal (R02464, EC 4.1.2.27). Catalysed by sphinganine-1-phosphate aldolase: Sare_0460.
* Reduced FMN <=> FMN. Reduced FMN + NADP+ <=> FMN + NADPH + H+ (R05706, EC 1.5.1.38). Catalysed by FMN reductase: Sare_3268.
* Reduced FMN <=> Dimethylbenzimidazole. Reduced FMN + Oxygen <=> Dimethylbenzimidazole + D-Erythrose 4-phosphate + H2O (R09083, EC 1.13.11.79). Catalysed by 5,6-dimethylbenzimidazole synthase: Sare_4962.
* Reduced FMN <=> Prenylated FMNH2. Dimethylallyl phosphate + Reduced FMN <=> Prenylated FMNH2 + Orthophosphate (R11225, EC 2.5.1.129). Catalysed by flavin prenyltransferase: Sare_4512.
* S-(Hydroxymethyl)glutathione <=> S-Formylglutathione. S-(Hydroxymethyl)glutathione + NAD+ <=> S-Formylglutathione + NADH + H+ (R06983, EC 1.1.1.284). Catalysed by S-(hydroxymethyl)glutathione dehydrogenase / alcohol dehydrogenase: Sare_2799.
* dTDP-3-amino-2,3,6-trideoxy-C-methyl-D-erythro-hexopyranos-4-ulose <=> dTDP-L-4-oxovancosamine (R06628, EC 5.1.3.-). Catalysed by 5-epimerase: Sare_2018, Sare_2338.
* Molybdoenzyme molybdenum cofactor <=> Guanylyl molybdenum cofactor. Molybdoenzyme molybdenum cofactor + GTP <=> Guanylyl molybdenum cofactor + Diphosphate (R11581, EC 2.7.7.77). Catalysed by molybdenum cofactor guanylyltransferase: Sare_5043.
* 5-Oxoproline <=> L-Glutamate. ATP + 5-Oxoproline + 2 H2O <=> ADP + Orthophosphate + L-Glutamate (R00251, EC 3.5.2.9). Catalysed by 5-oxoprolinase (ATP-hydrolysing) subunit A: Sare_0096.
* Propanoate <=> Propanoyl-CoA. ATP + Propanoate + CoA <=> AMP + Diphosphate + Propanoyl-CoA (R00925, EC 6.2.1.1). Catalysed by acetyl-CoA synthetase: Sare_4434.
* Propanoate <=> Propanoyl phosphate. ATP + Propanoate <=> ADP + Propanoyl phosphate (R01353, EC 2.7.2.1). Catalysed by acetate kinase: Sare_4073.
* D-Tagatose 6-phosphate <=> D-Tagatose 1,6-bisphosphate. D-Tagatose 6-phosphate + ATP <=> D-Tagatose 1,6-bisphosphate + ADP (R03236, EC 2.7.1.11). Catalysed by ATP-dependent phosphofructokinase / diphosphate-dependent phosphofructokinase: Sare_3497.
* myo-Inositol 4-phosphate <=> myo-Inositol. myo-Inositol 4-phosphate + H2O <=> myo-Inositol + Orthophosphate (R01186, EC 3.1.3.25). Catalysed by myo-inositol-1(or 4)-monophosphatase: Sare_1441, Sare_4879.
* 4-Aminobutyraldehyde <=> 4-Aminobutanoate. 4-Aminobutyraldehyde + NADP+ + H2O <=> 4-Aminobutanoate + NADPH + H+ (R01986, EC 1.2.1.3). Catalysed by aldehyde dehydrogenase (NAD+): Sare_0238, Sare_0771, Sare_2802.
* 4-Aminobutyraldehyde <=> 4-Aminobutanoate. 4-Aminobutyraldehyde + NAD+ + H2O <=> 4-Aminobutanoate + NADH + H+ (R02549, EC 1.2.1.3). Catalysed by aldehyde dehydrogenase (NAD+): Sare_0238, Sare_0771, Sare_2802.
* 3,4-Dihydroxymandelaldehyde <=> 3,4-Dihydroxyphenylethyleneglycol. 3,4-Dihydroxyphenylethyleneglycol + NAD+ <=> 3,4-Dihydroxymandelaldehyde + NADH + H+ (R04880, EC 1.1.1.1). Catalysed by S-(hydroxymethyl)glutathione dehydrogenase / alcohol dehydrogenase: Sare_2799.
* Creatinine <=> Creatine. Creatinine + H2O <=> Creatine (R01884, EC 3.5.2.10). Catalysed by creatinine amidohydrolase: Sare_1961.
* L-Glutamate 5-semialdehyde <=> L-Glutamate. L-Glutamate 5-semialdehyde + NAD+ + H2O <=> L-Glutamate + NADH + H+ (R00245, EC 1.2.1.88). Catalysed by 1-pyrroline-5-carboxylate dehydrogenase: Sare_0915.
* 3'-Phosphoadenylyl sulfate <=> Adenylyl sulfate. 3'-Phosphoadenylyl sulfate + H2O <=> Adenylyl sulfate + Orthophosphate (R00508, EC 3.1.3.7). Catalysed by 3'(2'), 5'-bisphosphate nucleotidase: Sare_0736; bifunctional oligoribonuclease and PAP phosphatase NrnA: Sare_1330.
* sn-Glycerol 3-phosphate <=> Glycerol. sn-Glycerol 3-phosphate + H2O <=> Glycerol + Orthophosphate (R00841, EC 3.1.3.21). Catalysed by glycerol-1-phosphatase: Sare_1898.
* sn-Glycerol 3-phosphate <=> Glycerone phosphate. sn-Glycerol 3-phosphate + NAD+ <=> Glycerone phosphate + NADH + H+ (R00842, EC 1.1.1.94). Catalysed by glycerol-3-phosphate dehydrogenase (NAD(P)+): Sare_1157.
* sn-Glycerol 3-phosphate <=> Glycerone phosphate. sn-Glycerol 3-phosphate + NADP+ <=> Glycerone phosphate + NADPH + H+ (R00844, EC 1.1.1.94). Catalysed by glycerol-3-phosphate dehydrogenase (NAD(P)+): Sare_1157.
* sn-Glycerol 3-phosphate <=> Glycerol. ATP + Glycerol <=> ADP + sn-Glycerol 3-phosphate (R00847, EC 2.7.1.30). Catalysed by glycerol kinase: Sare_4607, Sare_4610.
* sn-Glycerol 3-phosphate <=> Glycerone phosphate. sn-Glycerol 3-phosphate + FAD <=> Glycerone phosphate + FADH2 (R00848, EC 1.1.5.3). Catalysed by glycerol-3-phosphate dehydrogenase: Sare_0315, Sare_2773, Sare_4611.
* Acylglycerone phosphate <=> O-Alkylglycerone phosphate. Acylglycerone phosphate + Long-chain alcohol <=> O-Alkylglycerone phosphate + Long-chain acid anion (R04311, EC 2.5.1.26). Catalysed by alkyldihydroxyacetonephosphate synthase: Sare_2774, Sare_3350.
* 1,2-Diacyl-sn-glycerol <=> Phosphatidate. ATP + 1,2-Diacyl-sn-glycerol <=> ADP + Phosphatidate (R02240, EC 2.7.1.107). Catalysed by diacylglycerol kinase (ATP): Sare_2372.
* 1,2-Diacyl-sn-glycerol <=> 3-D-Glucosyl-1,2-diacylglycerol. UDP-glucose + 1,2-Diacyl-sn-glycerol <=> UDP + 3-D-Glucosyl-1,2-diacylglycerol (R02689, EC 2.4.1.315). Catalysed by processive 1,2-diacylglycerol beta-glucosyltransferase: Sare_0629.
* 3-D-Glucosyl-1,2-diacylglycerol <=> Diglucosyldiacylglycerol. 3-D-Glucosyl-1,2-diacylglycerol + UDP-glucose <=> Diglucosyldiacylglycerol + UDP (R04377, EC 2.4.1.315). Catalysed by processive 1,2-diacylglycerol beta-glucosyltransferase: Sare_0629.
* N-Acetyl-D-glucosamine 6-phosphate <=> D-Glucosamine 6-phosphate. N-Acetyl-D-glucosamine 6-phosphate + H2O <=> D-Glucosamine 6-phosphate + Acetate (R02059, EC 3.5.1.25). Catalysed by N-acetylglucosamine-6-phosphate deacetylase: Sare_0286.
* Globotriaosylceramide <=> Globoside. H2O + Globoside <=> N-Acetyl-D-galactosamine + Globotriaosylceramide (R05963, EC 3.2.1.52). Catalysed by hexosaminidase: Sare_3807.
* GM3 <=> GM2. GM2 + H2O <=> GM3 + N-Acetyl-D-galactosamine (R06004, EC 3.2.1.52). Catalysed by hexosaminidase: Sare_3807.
* CDP-diacylglycerol <=> Phosphatidylglycerophosphate. CDP-diacylglycerol + sn-Glycerol 3-phosphate <=> CMP + Phosphatidylglycerophosphate (R01801, EC 2.7.8.5). Catalysed by CDP-diacylglycerol---glycerol-3-phosphate 3-phosphatidyltransferase: Sare_1355, Sare_1773, Sare_3476.
* CDP-diacylglycerol + Phosphatidylglycerol <=> Cardiolipin. Phosphatidylglycerol + CDP-diacylglycerol <=> Cardiolipin + CMP (R02030, EC 2.7.8.41). Catalysed by cardiolipin synthase (CMP-forming): Sare_2525.
* D-Glucose 6-phosphate <=> D-Glucose. ATP + D-Glucose <=> ADP + D-Glucose 6-phosphate (R00299, EC 2.7.1.2). Catalysed by glucokinase: Sare_0287, Sare_3506, Sare_4775.
* D-Glucose 6-phosphate <=> D-Fructose 6-phosphate (R00771, EC 5.3.1.9). Catalysed by glucose-6-phosphate isomerase: Sare_3318; glucose/mannose-6-phosphate isomerase: Sare_0900.
* D-Glucose 6-phosphate <=> 1D-myo-Inositol 3-phosphate (R07324, EC 5.5.1.4). Catalysed by myo-inositol-1-phosphate synthase: Sare_5081.
* Lactosylceramide sulfate <=> Gangliotriaosylceramide-II3 sulfate. Gangliotriaosylceramide-II3 sulfate + H2O <=> Lactosylceramide sulfate + N-Acetyl-D-galactosamine (R12963, EC 3.2.1.52). Catalysed by hexosaminidase: Sare_3807.
* Glutathione <=> Cys-Gly. Glutathione + H2O <=> Cys-Gly + L-Glutamate (R00494, EC 3.4.19.13). Catalysed by gamma-glutamyltranspeptidase / glutathione hydrolase: Sare_2611.
* Cys-Gly <=> Glycine + L-Cysteine. Cys-Gly + H2O <=> L-Cysteine + Glycine (R00899, EC 3.4.11.1, 3.4.11.2). Catalysed by leucyl aminopeptidase: Sare_0657, Sare_3549; aminopeptidase N: Sare_2138, Sare_3892.
* Glutathione <=> (5-L-Glutamyl)-L-amino acid. Glutathione + L-Amino acid <=> Cys-Gly + (5-L-Glutamyl)-L-amino acid (R01262, EC 2.3.2.2). Catalysed by gamma-glutamyltranspeptidase / glutathione hydrolase: Sare_2611.
* R-S-Glutathione <=> R-S-Cysteinylglycine. R-S-Glutathione + H2O <=> R-S-Cysteinylglycine + L-Glutamate (R03916, EC 2.3.2.2). Catalysed by gamma-glutamyltranspeptidase / glutathione hydrolase: Sare_2611.
* R-S-Cysteinylglycine <=> S-Substituted L-cysteine. R-S-Cysteinylglycine + H2O <=> S-Substituted L-cysteine + Glycine (R04951, EC 3.4.11.1, 3.4.11.2). Catalysed by leucyl aminopeptidase: Sare_0657, Sare_3549; aminopeptidase N: Sare_2138, Sare_3892.
* Peptide <=> L-Proline. Peptide + H2O <=> L-Proline + Peptide (R00135, EC 3.4.11.5). Catalysed by proline iminopeptidase: Sare_4387.
* 4-Hydroxy-2-oxoglutarate <=> Glyoxylate. 4-Hydroxy-2-oxoglutarate <=> Pyruvate + Glyoxylate (R00470, EC 4.1.3.42). Catalysed by 2-dehydro-3-deoxyphosphogluconate aldolase / (4S)-4-hydroxy-2-oxoglutarate aldolase: Sare_3005.
* L-Asparagine <=> L-Aspartate. L-Asparagine + H2O <=> L-Aspartate + Ammonia (R00485, EC 3.5.1.1). Catalysed by L-asparaginase: Sare_1946, Sare_3220.
